One subsystem of BH (cumbof/muODE), a genome-scale metabolic model of an organism or community that the file does not name: 11 reactions and 2 genes.

reaction | equation | compartment | EC | gene rule | PMID
4-hydroxybenzaldehyde:NAD+ oxidoreductase | H2O + NAD + p-Hydroxybenzaldehyde <-> 2 H+ + NADH + 4-Hydroxybenzoate | cytosol | 1.2.1.28 | CP136423_1_1070 | -
4-Hydroxybenzaldehyde:NADP+ oxidoreductase | H2O + NADP + p-Hydroxybenzaldehyde <-> 2 H+ + NADPH + 4-Hydroxybenzoate | cytosol | 1.2.1.96 | CP136423_1_1070 or CP136423_1_3212 | -
Benzaldehyde:NAD+ oxidoreductase | H2O + NAD + Benzaldehyde <-> 2 H+ + NADH + Benzoate | cytosol | 1.2.1.28 | CP136423_1_1070 | -
benzaldehyde:NADP+ oxidoreductase | H2O + NADP + Benzaldehyde <-> 2 H+ + NADPH + Benzoate | cytosol | 1.2.1.7 | CP136423_1_1070 | -
p-Methylbenzaldehyde:NADP+ oxidoreductase | H2O + NADP + p-Tolualdehyde <-> 2 H+ + NADPH + Toluate | cytosol | 1.2.1.7 | CP136423_1_1070 or CP136423_1_3212 | -
Benzaldehyde dehydrogenase | H2O + NAD + p-Tolualdehyde <-> 2 H+ + NADH + Toluate | cytosol | 1.2.1.7 | CP136423_1_1070 or CP136423_1_3212 | -
rxn03934 | H2O + NADP + o-Tolualdehyde <-> 2 H+ + NADPH + o-Toluate | cytosol | 1.2.1.7 | CP136423_1_1070 or CP136423_1_3212 | -
rxn03935 | H2O + NADP + m-Tolualdehyde <-> 2 H+ + NADPH + m-toluate | cytosol | 1.2.1.7 | CP136423_1_1070 or CP136423_1_3212 | -
Benzaldehyde dehydrogenase | H2O + NAD + m-Tolualdehyde <-> 2 H+ + NADH + m-toluate | cytosol | 1.2.1.7 | CP136423_1_1070 or CP136423_1_3212 | -
3-hydroxybenzaldehyde:NADP+ oxidoreductase | H2O + NADP + 3-Hydroxybenzaldehyde <-> 2 H+ + NADPH + 3-Hydroxybenzoate | cytosol | 1.2.1.7 | CP136423_1_1070 | -
3-hydroxybenzaldehyde:NAD+ oxidoreductase | H2O + NAD + 3-Hydroxybenzaldehyde <-> 2 H+ + NADH + 3-Hydroxybenzoate | cytosol | 1.2.1.28 | CP136423_1_1070 | -

Genes: CP136423_1_1070, CP136423_1_3212

Subsystem: mandelate degradation I